Exchange and demand reactions in Gardnerella pickettii JCP8017B
Subsystem of 1261063.4 (emmamglass/bacterialvaginosis_interactions), a genome-scale metabolic model of Gardnerella pickettii JCP8017B. It holds 70 reactions.

Boundary reactions, extracellular, both ways: Acetyl-ACP; Quercetin; Supraene; L-ala-L-his; tetracosanoate; Mg; fructoselysine; Malonyl-CoA; TPP; fe3; Ala-Ala; FADH2; Tetradecenoyl-CoA; Selenite; Oxaloacetate; Pantoate; Glycerophosphoglycerol; Ca2+; Farnesyldiphosphate; Tetrathionate; L-Malate; L-met-L-ala; Na+; L-ala-L-leu; Cl-; L-alanine-D-glutamate-meso-2,6-diaminoheptanedioate-D-alanine; Sulfate; UDP-N-acetylglucosamine; Dethiobiotin; Farnesylfarnesylgeraniol; Mn2+; L-Prolinylglycine; 5-Methyltetrahydrofolate; Selenocysteine; Citrate; K+; Co3+; Sphinganine 1-phosphate; hexadecanoyl-acp; dAMP; L-ala-L-gln; methymenaquinol 7; H2O; Sulfite; H+; L-Alanine; L-Arginine; L-Asparagine; L-Aspartate; L-Cysteine; L-Glutamine; L-Glutamate; Glycine; L-Histidine; L-Isoleucine; L-Leucine; L-Lysine; L-Methionine; L-Phenylalanine; L-Proline; L-Serine; L-Threonine; L-Tryptophan; L-Tyrosine; L-Valine; D-Glucose; Co2+; Fe2+; Ubiquinone-8.
Boundary reactions, cytosol, leaves the system: Biomass.